One subsystem of SRR9220216.asm1 (Gibbons-Lab/2021_microbiome_course_data), a genome-scale metabolic model of an organism or community that the file does not name: 13 reactions and 17 genes.
The model file names no subsystems; reactions are grouped by the subsystem or pathway that their identifiers have in BiGG, VMH, KEGG or MetaCyc, so a group may be only a fragment of its pathway.

1. L-arginine transport via ABC system, EC 3.6.3.21
   L-Arginine [extracellular space] + ATP [cytosol] + H2O [cytosol] -> ADP [cytosol] + L-Arginine [cytosol] + H+ [cytosol] + Phosphate [cytosol]
   Genes: k141_103_60 or k141_119_218 or k141_119_219 or k141_230_176 or (k141_103_60 and k141_103_61) or (k141_103_60 and k141_103_62 and k141_119_219)

2. L-asparagine transport via ABC system
   L-Asparagine [extracellular space] + ATP [cytosol] + H2O [cytosol] -> ADP [cytosol] + L-Asparagine [cytosol] + H+ [cytosol] + Phosphate [cytosol]
   Genes: k141_103_60 or k141_119_218 or k141_119_219 or k141_230_176

3. Glycine transport via ABC system
   ATP [cytosol] + Glycine [extracellular space] + H2O [cytosol] -> ADP [cytosol] + Glycine [cytosol] + H+ [cytosol] + Phosphate [cytosol]
   Genes: k141_103_60 or k141_119_218 or k141_119_219 or k141_230_176

4. L-lysine transport via ABC system, EC 3.6.3.21
   ATP [cytosol] + H2O [cytosol] + L-Lysine [extracellular space] -> ADP [cytosol] + H+ [cytosol] + L-Lysine [cytosol] + Phosphate [cytosol]
   Genes: k141_103_60 or k141_119_218 or k141_119_219 or k141_230_176

5. NAabc
   ATP [cytosol] + H2O [cytosol] + Sodium [extracellular space] -> ADP [cytosol] + H+ [cytosol] + Sodium [cytosol] + Phosphate [cytosol]
   Genes: k141_103_46

6. NO3abc
   ATP [cytosol] + H2O [cytosol] + Nitrate [extracellular space] -> ADP [cytosol] + H+ [cytosol] + Nitrate [cytosol] + Phosphate [cytosol]
   Genes: k141_230_176 or k141_252_21

7. PHEabc
   ATP [cytosol] + H2O [cytosol] + L-Phenylalanine [extracellular space] -> ADP [cytosol] + H+ [cytosol] + L-Phenylalanine [cytosol] + Phosphate [cytosol]
   Genes: k141_103_60 or k141_119_218 or k141_119_219 or k141_230_176

8. PPATabc
   ATP [cytosol] + H2O [cytosol] + Phosphonate [extracellular space] -> ADP [cytosol] + H+ [cytosol] + Phosphate [cytosol] + Phosphonate [cytosol]
   Genes: k141_45_103 or k141_45_104

9. Raffinose transport via ABC system (import)
   ATP [cytosol] + H2O [cytosol] + Raffinose [extracellular space] -> ADP [cytosol] + H+ [cytosol] + Phosphate [cytosol] + Raffinose [cytosol]
   Genes: k141_250_10 and k141_250_8 and k141_250_9

10. L-serine transport via ABC system
   ATP [cytosol] + H2O [cytosol] + L-Serine [extracellular space] -> ADP [cytosol] + H+ [cytosol] + Phosphate [cytosol] + L-Serine [cytosol]
   Genes: k141_103_60 or k141_119_218 or k141_119_219 or k141_230_176

11. L-threonine transport via ABC system
   ATP [cytosol] + H2O [cytosol] + L-Threonine [extracellular space] -> ADP [cytosol] + H+ [cytosol] + Phosphate [cytosol] + L-Threonine [cytosol]
   Genes: k141_103_60 or k141_119_218 or k141_119_219 or k141_230_176 or (k141_171_113 and k141_171_114 and k141_171_115 and k141_171_116)

12. TRPabc
   ATP [cytosol] + H2O [cytosol] + L-Tryptophan [extracellular space] -> ADP [cytosol] + H+ [cytosol] + Phosphate [cytosol] + L-Tryptophan [cytosol]
   Genes: k141_103_60 or k141_119_218 or k141_119_219 or k141_230_176

13. TYRabc
   ATP [cytosol] + H2O [cytosol] + L-Tyrosine [extracellular space] -> ADP [cytosol] + H+ [cytosol] + Phosphate [cytosol] + L-Tyrosine [cytosol]
   Genes: k141_103_60 or k141_119_218 or k141_119_219 or k141_230_176

Subsystem: ATP-driven transport